Cardiolipin Biosynthesis CL(i-12:0/i-16:0/i-15:0/a-17:0) (SMP0052519, PW053427)

Organism: Homo sapiens
Category: Disease

Summary:
Cardiolipin (CL) is an important component of the inner mitochondrial membrane where it constitutes about 20% of the total lipid composition. It is essential for the optimal function of numerous enzymes that are involved in mitochondrial energy metabolism. (Wikipedia) Cardiolipin biosynthesis occurs mainly in the mitochondria, but there also exists an alternative synthesis route for CDP-diacylglycerol that takes place in the endoplasmic reticulum. This second route may supplement this pathway. All membrane-localized enzymes are coloured dark green in the image. First, dihydroxyacetone phosphate (or glycerone phosphate) from glycolysis is used by the cytosolic enzyme glycerol-3-phosphate dehydrogenase [NAD(+)] to synthesize sn-glycerol 3-phosphate. Second, the mitochondrial outer membrane enzyme glycerol-3-phosphate acyltransferase esterifies an acyl-group to the sn-1 position of sn-glycerol 3-phosphate to form 1-acyl-sn-glycerol 3-phosphate (lysophosphatidic acid or LPA). Third, the enzyme 1-acyl-sn-glycerol-3-phosphate acyltransferase converts LPA into phosphatidic acid (PA or 1,2-diacyl-sn-glycerol 3-phosphate) by esterifying an acyl-group to the sn-2 position of the glycerol backbone. PA is then transferred to the inner mitochondrial membrane to continue cardiolipin synthesis. Fourth, magnesium-dependent phosphatidate cytidylyltransferase catalyzes the conversion of PA into CDP-diacylglycerol. Fifth, CDP-diacylglycerol--glycerol-3-phosphate 3-phosphatidyltransferase synthesizes phosphatidylglycerophosphate (PGP). Sixth, phosphatidylglycerophosphatase and protein-tyrosine phosphatase dephosphorylates PGP to form phosphatidylglycerol (PG). Last, cardiolipin synthase catalyzes the synthesis of cardiolipin by transferring a phosphatidyl group from a second CDP-diacylglycerol to PG. It requires a divalent metal cation cofactor. Newly synthesized cardiolipins undergo remodeling, a process carried out by the enzyme tafazzin. A mutated tafazzin gene disrupts this post-synthetic remodeling and causes Barth syndrome (BTHS), an X-linked human disease (PMID: 16973164). BTHS patients seem to lack acyl specificity and consequently, many potential cardiolipin species can exist (PMID: 16226238).

Reactions and transport:
1. NADH + Dihydroxyacetone phosphate + Hydrogen Ion => NAD + Glycerol 3-phosphate; catalysed by Glycerol-3-phosphate dehydrogenase [NAD(+)], cytoplasmic (GPD1)
2. Isododecanoyl-CoA + Glycerol 3-phosphate => Coenzyme A + LPA(i-12:0/0:0); catalysed by Glycerol-3-phosphate acyltransferase 1, mitochondrial (GPAM)
3. LPA(i-12:0/0:0) + Isohexadecanoyl-CoA => Coenzyme A + PA(i-12:0/i-16:0); catalysed by 1-acyl-sn-glycerol-3-phosphate acyltransferase epsilon (AGPAT5)
4. Cytidine triphosphate + PA(i-12:0/i-16:0) => CDP-DG(i-12:0/i-16:0) + Pyrophosphate; catalysed by Phosphatidate cytidylyltransferase 2 (CDS2); EC 2.7.7.41
5. CDP-DG(i-12:0/i-16:0) + Glycerol 3-phosphate => Cytidine monophosphate + PGP(i-12:0/i-16:0); catalysed by CDP-diacylglycerol--glycerol-3-phosphate 3-phosphatidyltransferase, mitochondrial (PGS1); EC 2.7.8.5
6. Water + PGP(i-12:0/i-16:0) => PG(i-12:0/i-16:0) + Phosphate; catalysed by Phosphatidylglycerophosphatase and protein-tyrosine phosphatase 1 (PTPMT1)
7. CDP-DG(i-15:0/a-17:0) + PG(i-12:0/i-16:0) => Cytidine monophosphate + CL(i-12:0/i-16:0/i-15:0/a-17:0); catalysed by Cardiolipin synthase (CRLS1)

Linked pathways:
Glycolysis via Dihydroxyacetone phosphate

Proteins:
Phosphatidate cytidylyltransferase 2 (CDS2, O95674); Cardiolipin synthase (CRLS1, Q9UJA2); CDP-diacylglycerol--glycerol-3-phosphate 3-phosphatidyltransferase, mitochondrial (PGS1, Q32NB8); Glycerol-3-phosphate acyltransferase 1, mitochondrial (GPAM, Q9HCL2); Glycerol-3-phosphate dehydrogenase [NAD(+)], cytoplasmic (GPD1, P21695); Phosphatidylglycerophosphatase and protein-tyrosine phosphatase 1 (PTPMT1, Q8WUK0); 1-acyl-sn-glycerol-3-phosphate acyltransferase epsilon (AGPAT5, Q9NUQ2)

Metabolites:
CDP-DG(i-12:0/i-16:0); CDP-DG(i-15:0/a-17:0); CL(i-12:0/i-16:0/i-15:0/a-17:0); Coenzyme A; Cytidine monophosphate; Cytidine triphosphate; Dihydroxyacetone phosphate; Glycerol 3-phosphate; Hydrogen Ion; Isododecanoyl-CoA; Isohexadecanoyl-CoA; LPA(i-12:0/0:0); NAD; NADH; PA(i-12:0/i-16:0); PG(i-12:0/i-16:0); PGP(i-12:0/i-16:0); Phosphate; Pyrophosphate; Water

References:
PMID 16678169, PMID 21173190, PMID 22409430, PMID 18238778, PMID 16460752, PMID 24549054, PMID 7772607, PMID 14702039, PMID 17974005